preQ0 biosynthesis in an organism or community that the file does not name
Subsystem of filtered-Reactions.tbl (DriesClose/Validation-PaRMMoSaHN), a genome-scale metabolic model of an organism or community that the file does not name. It holds 5 reactions and 1 gene.

1. GTP 7,8-8,9-dihydrolase, EC 3.5.4.16
   H2O + GTP -> 2 H+ + Formate + 7,8-Dihydroneopterin 3'-triphosphate  (cytosol)
   Genes: EABAIN_06155
   KEGG R00424; MetaNetX MNXR100453

2. formamidopyrimidine nucleoside triphosphate amidohydrolase, EC 3.5.4.16
   H2O + Formamidopyrimidine nucleoside triphosphate <-> H+ + Formate + 2,5-Diaminopyrimidine nucleoside triphosphate  (cytosol)
   Genes: EABAIN_06155
   MetaNetX MNXR105382

3. 2,5-Diaminopyrimidine nucleoside triphosphate mutase, EC 3.5.4.16
   2,5-Diaminopyrimidine nucleoside triphosphate <-> 2,5-Diamino-6-(5'-triphosphoryl-3',4'-trihydroxy-2'-oxopentyl)- amino-4-oxopyrimidine  (cytosol)
   Genes: EABAIN_06155
   KEGG R05048; MetaNetX MNXR105383

4. 2-Amino-4-hydroxy-6-(erythro-1,2,3-trihydroxypropyl) dihydropteridine triphosphate hydrolase, EC 3.5.4.16
   2,5-Diamino-6-(5'-triphosphoryl-3',4'-trihydroxy-2'-oxopentyl)- amino-4-oxopyrimidine -> H2O + 7,8-Dihydroneopterin 3'-triphosphate  (cytosol)
   Genes: EABAIN_06155
   KEGG R04639; MetaNetX MNXR105370

5. GTP 8,9-hydrolase, EC 3.5.4.16
   H2O + GTP -> H+ + Formamidopyrimidine nucleoside triphosphate  (cytosol)
   Genes: EABAIN_06155
   MetaNetX MNXR105308